KBase model GCF_000832305.1: Taurine and hypotaurine metabolism
Organism: Cupriavidus basilensis
3 reactions and 7 genes.
The model file names no subsystems; reactions are grouped by the subsystem or pathway that their identifiers have in BiGG, VMH, KEGG or MetaCyc, so a group may be only a fragment of its pathway.

reaction | equation | compartment | EC | gene rule | PMID
ATP:acetate phosphotransferase | ATP + Acetate ⇌ ADP + Acetylphosphate | cytosol | 2.7.2.1, 2.7.2.15 | RR42_RS03800 | -
acetyl-CoA:phosphate acetyltransferase | Phosphate + Acetyl-CoA ⇌ CoA + Acetylphosphate | cytosol | 2.3.1.8 | RR42_RS33690 and RR42_RS03805 | -
Taurine, 2-oxoglutarate:O2 oxidoreductase (sulfite-forming) | O2 + 2-Oxoglutarate + Taurine → CO2 + Succinate + Sulfite + Aminoacetaldehyde | cytosol | 1.14.11.17 | RR42_RS25780 and RR42_RS32550 and RR42_RS11350 and RR42_RS32515 | -